Porphyrin and chlorophyll metabolism in Salmonella agona (strain SL483)
Subsystem of Path2Models BMID000000140452, a genome-scale metabolic model of Salmonella agona (strain SL483). It holds 52 reactions and 62 genes.
The model assigns no subsystems; reactions are grouped by the KEGG pathway of their KEGG reaction, so a group may be only a fragment of its pathway. Arrows are two-way because the pipeline did not curate directions.

1. protoheme IX farnesyltransferase (MNXR55622_i), EC 2.5.1.-
   H2O + heme b + Farnesyl diphosphate <=> diphosphate(3-) + ferroheme o  (intracellular)
   Genes: SeAg_B0478 or MetaCyc_GH9O_3135_MONOMER

2. L-glutamate:tRNA(Glu) ligase (AMP-forming) (MNXR48752_i), EC 6.1.1.17, 6.1.1.24
   ATP + L-glutamate + tRNA(Glu) <=> diphosphate(3-) + AMP + L-glutamyl-tRNA(Glu)  (intracellular)
   Genes: SeAg_B2558 or MetaCyc_GH9O_541_MONOMER

3. L-glutamate-semialdehyde: NADP+ oxidoreductase(L-glutamyl-tRNA(Glu)-forming) (MNXR48203_i), EC 1.2.1.70
   H(+) + NADPH + L-glutamyl-tRNA(Glu) <=> (S)-4-amino-5-oxopentanoic acid zwitterion + NADP(+) + tRNA(Glu)  (intracellular)
   Genes: SeAg_B1362 or MetaCyc_GH9O_1450_MONOMER

4. (S)-4-Amino-5-oxopentanoate 4,5-aminomutase (MNXR2422_i), EC 5.4.3.8
   5-aminolevulinate <=> (S)-4-amino-5-oxopentanoic acid zwitterion  (intracellular)
   Genes: SeAg_B0239 or MetaCyc_GH9O_258_MONOMER

5. R05812 (MNXR55165_i), EC 1.3.1.54
   H(+) + cobalt-precorrin-6A + NADPH <=> NADP(+) + cobalt-dihydro-precorrin 6  (intracellular)
   Genes: SeAg_B2148

6. R07774 (MNXR60512_i), EC 2.1.1.-
   CO(2) + S-adenosyl-L-homocysteine + cobalt-precorrin-7 <=> S-adenosyl-L-methionine + cobalt-dihydro-precorrin 6  (intracellular)
   Genes: SeAg_B2153

7. coproporphyrinogen-III:S-adenosyl-L-methionine oxidoreductase(decarboxylating) (MNXR1273_i), EC 1.3.99.22
   2 CO(2) + 2 5'-deoxyadenosine + protoporphyrinogen(2-) + 2 L-methionine zwitterion <=> 2 S-adenosyl-L-methionine + coproporphyrinogen III(4-)  (intracellular)
   Genes: SeAg_B3267 or SeAg_B4236 or SeAg_B4243 or SeAg_B2596 or MetaCyc_GH9O_501_MONOMER or MetaCyc_GH9O_3859_MONOMER or MetaCyc_GH9O_4956_MONOMER

8. S-adenosyl-L-methionine:uroporphyrin-III C-methyltransferase (MNXR32574_i), EC 2.1.1.107
   H(+) + 2 S-adenosyl-L-homocysteine + dihydrosirohydrochlorin <=> 2 S-adenosyl-L-methionine + uroporphyrinogen III(8-)  (intracellular)
   Genes: SeAg_B3675 or SeAg_B4164

9. S-adenosyl-L-methionine:cobalt-factor-II C20-methyltransferase (MNXR59918_i), EC 2.1.1.151
   H(+) + S-adenosyl-L-homocysteine + cobalt-factor III <=> S-adenosyl-L-methionine + cobalt-sirohydrochlorin  (intracellular)
   Genes: SeAg_B2146

10. R05809 (MNXR30917_i), EC 2.1.1.131
   S-adenosyl-L-homocysteine + cobalt-precorrin 4 <=> S-adenosyl-L-methionine + cobalt-precorrin 3  (intracellular)
   Genes: SeAg_B2149

11. cobalt-precorrin-4 methyltransferase (MNXR30918_i), EC 2.1.1.133
   H(+) + S-adenosyl-L-homocysteine + cobalt-precorrin 5 <=> S-adenosyl-L-methionine + cobalt-precorrin 4  (intracellular)
   Genes: SeAg_B2151

12. S-adenosyl-L-methionine:precorrin-7 C15-methyltransferase (C-12-decarboxylating) (MNXR60513_i), EC 2.1.1.196
   H(+) + S-adenosyl-L-homocysteine + cobalt-precorrin-8X <=> S-adenosyl-L-methionine + cobalt-precorrin-7  (intracellular)
   Genes: SeAg_B2152

13. S-adenosyl-L-methionine:precorrin-4 C20-methyltransferase (MNXR32098_i), EC 2.1.1.130
   H(+) + precorrin-3A(7-) + S-adenosyl-L-homocysteine <=> S-adenosyl-L-methionine + dihydrosirohydrochlorin  (intracellular)
   Genes: SeAg_B2146

14. S-adenosyl-L-methionine:precorrin-3B C17-methyltransferase (MNXR4114_i), EC 2.1.1.131
   2 H(+) + precorrin-4(8-) + S-adenosyl-L-homocysteine <=> precorrin-3B(7-) + S-adenosyl-L-methionine  (intracellular)
   Genes: SeAg_B2149

15. S-adenosyl-L-methionine:precorrin-4 C11 methyltransferase (MNXR4113_i), EC 2.1.1.133
   H(+) + precorrin-5(8-) + S-adenosyl-L-homocysteine <=> precorrin-4(8-) + S-adenosyl-L-methionine  (intracellular)
   Genes: SeAg_B2151 or MetaCyc_GH9O_1074_MONOMER

16. S-adenosyl-L-methionine:cobalt-precorrin-5B (C1)-methyltransferase (MNXR60511_i), EC 2.1.1.195
   2 H(+) + S-adenosyl-L-homocysteine + cobalt-precorrin-6A <=> S-adenosyl-L-methionine + Cobalt-precorrin 5B  (intracellular)
   Genes: SeAg_B2154

17. cobalt-precorrin 5A acylhydrolase (MNXR60510_i), EC 3.7.1.12
   H(+) + acetaldehyde + Cobalt-precorrin 5B <=> 2 H(+) + H2O + cobalt-precorrin 5  (intracellular)
   Genes: SeAg_B2150

18. S-Adenosyl-L-methionine:uroporphyrin-III C-methyltransferase (MNXR32398_i), EC 1.3.1.76, 2.1.1.107
   H(+) + NADH(2-) + sirohydrochlorin <=> NAD(+) + dihydrosirohydrochlorin  (intracellular)
   Genes: SeAg_B3675

19. NADH:cob(III)alamine oxidoreductase (MNXR59111_i), EC 1.16.1.3
   H(+) + 2 H2O + NAD(+) + 2 cob(II)alamin <=> 2 H(+) + NADH(2-) + 2 hydroxocobalamin  (intracellular)
   Genes: SeAg_B4210

20. sirohydrochlorin cobalt-lyase (MNXR59917_i), EC 4.99.1.3
   H(+) + cobalt-sirohydrochlorin <=> Co(2+) + sirohydrochlorin  (intracellular)
   Genes: SeAg_B2147

21. hydrogenobyrinic-acid-a,c-diamide:cobalt cobalt-ligase (ADP-forming) (MNXR55153_i), EC 6.6.1.2
   H2O + ATP + Co(2+) + hydrogenobyrinate a,c-diamide <=> 3 H(+) + ADP + phosphate + cob(II)yrinic acid a,c diamide(4-)  (intracellular)

22. cobyrinate:L-glutamine amido-ligase (ADP-forming) (MNXR36227_i), EC 6.3.5.11
   2 H(+) + 2 ADP + 2 L-glutamate + 2 phosphate + cob(II)yrinic acid a,c diamide(4-) <=> cob(II)yrinate(6-) + 2 H2O + 2 ATP + 2 L-glutamine zwitterion  (intracellular)
   Genes: SeAg_B2157

23. R05814 (MNXR55166_i), EC 5.4.1.2
   cob(II)yrinate(6-) <=> cobalt-precorrin-8X  (intracellular)
   Genes: SeAg_B2155

24. R05224 (MNXR36169_i), EC 6.3.5.9
   2 H2O + 2 ATP + 2 L-glutamine zwitterion + hydrogenobyrinate <=> 2 H(+) + 2 ADP + 2 L-glutamate + 2 phosphate + hydrogenobyrinate a,c-diamide  (intracellular)
   Genes: SeAg_B2157 or MetaCyc_GH9O_1068_MONOMER

25. R05225 (MNXR36170_i), EC 6.3.5.10
   4 H(+) + 4 ADP + adenosylcobyrate + 4 L-glutamate + 4 phosphate <=> adenosylcob(III)yrinate a,c-diamide + 4 H2O + 4 ATP + 4 L-glutamine zwitterion  (intracellular)
   Genes: SeAg_B2141 or MetaCyc_GH9O_1084_MONOMER

26. ATP:cob(I)yrinic acid-a,c-diamide Cobeta-adenosyltransferase (MNXR55175_i), EC 2.5.1.17
   H(+) + ATP + Cob(I)yrinate a,c diamide <=> adenosylcob(III)yrinate a,c-diamide + triphosphate(4-)  (intracellular)
   Genes: SeAg_B1428

27. ATP:cobinamide Cobeta-adenosyltransferase (MNXR1053_i), EC 2.5.1.17
   H(+) + cob(I)inamide + ATP <=> triphosphate(4-) + adenosylcobinamide  (intracellular)
   Genes: SeAg_B1428 or MetaCyc_GH9O_1523_MONOMER

28. R05221 (MNXR495_i), EC 2.7.1.156
   H(+) + ADP + adenosylcobinamide phosphate(1-) <=> ATP + adenosylcobinamide  (intracellular)
   Genes: SeAg_B2140 or MetaCyc_GH9O_1085_MONOMER

29. R06558 (MNXR60183_i), EC 2.7.1.156
   H(+) + GTP + adenosylcobinamide <=> H(+) + GDP(2-) + adenosylcobinamide phosphate(1-)  (intracellular)
   Genes: SeAg_B2140

30. R05222 (MNXR356_i), EC 2.7.7.62
   H(+) + GTP + adenosylcobinamide phosphate(1-) <=> diphosphate(3-) + adenosylcobinamide-GDP  (intracellular)
   Genes: SeAg_B2140 or MetaCyc_GH9O_1085_MONOMER

31. R05223 (MNXR496_i), EC 2.7.8.26
   H(+) + GMP(3-) + adenosylcobalamin <=> adenosylcobinamide-GDP + alpha-ribazole  (intracellular)
   Genes: SeAg_B2139 or MetaCyc_GH9O_1086_MONOMER

32. R04594 (MNXR4671_i), EC 3.1.3.73
   alpha-ribazole + phosphate <=> alpha-ribazole 5'-phosphate(2-) + H2O  (intracellular)
   Genes: SeAg_B0686 or MetaCyc_GH9O_2900_MONOMER

33. Nicotinate-nucleotide:dimethylbenzimidazole phospho-D-ribosyltransferase (MNXR3837_i), EC 2.4.2.21
   H(+) + alpha-ribazole 5'-phosphate(2-) + nicotinate <=> 5,6-dimethylbenzimidazole + nicotinate beta-D-ribonucleotide  (intracellular)
   Genes: SeAg_B2138 or MetaCyc_GH9O_1087_MONOMER

34. adenosylcobyric acid:(R)-1-aminopropan-2-yl phosphate ligase (MNXR469_i), EC 6.3.1.10
   H(+) + ADP + adenosylcobinamide phosphate(1-) + phosphate <=> (R)-1-ammoniopropan-2-yl phosphate(1-) + ATP + adenosylcobyrate  (intracellular)
   Genes: SeAg_B2156 or MetaCyc_GH9O_1069_MONOMER

35. adenosylcobyric acid:(R)-1-aminopropan-2-ol ligase (ADP-forming) (MNXR468_i), EC 6.3.1.10
   H(+) + adenosylcobinamide + ADP + phosphate <=> (2R)-2-hydroxypropylammonium + ATP + adenosylcobyrate  (intracellular)
   Genes: SeAg_B2156

36. adenosylcobinamide amidohydrolase (MNXR494_i), EC 3.5.1.90
   H2O + adenosylcobinamide <=> (2R)-2-hydroxypropylammonium + adenosylcobyrate  (intracellular)
   Genes: SeAg_B2156

37. L-threonine-O-3-phosphate carboxy-lyase (MNXR5061_i), EC 4.1.1.81
   H(+) + O-phosphonato-L-threonine(2-) <=> CO(2) + (R)-1-ammoniopropan-2-yl phosphate(1-)  (intracellular)
   Genes: SeAg_B0687 or MetaCyc_GH9O_2899_MONOMER

38. Coproporphyrinogen:oxygen oxidoreductase(decarboxylating) (MNXR1272_i), EC 1.3.3.3
   2 H(+) + dioxygen + coproporphyrinogen III(4-) <=> 2 CO(2) + 2 H2O + protoporphyrinogen(2-)  (intracellular)
   Genes: SeAg_B2596 or SeAg_B3267 or SeAg_B4236 or SeAg_B4243 or MetaCyc_GH9O_501_MONOMER or MetaCyc_GH9O_3859_MONOMER or MetaCyc_GH9O_4956_MONOMER

39. Uroporphyrinogen-III carboxy-lyase (MNXR5288_i), EC 4.1.1.37
   4 H(+) + uroporphyrinogen III(8-) <=> 4 CO(2) + coproporphyrinogen III(4-)  (intracellular)
   Genes: SeAg_B4411 or MetaCyc_GH9O_5146_MONOMER

40. Uroporphyrinogen I carboxy-lyase (MNXR5289_i), EC 4.1.1.37
   4 H(+) + uroporphyrinogen I <=> 4 CO(2) + coproporphyrinogen I  (intracellular)
   Genes: SeAg_B4411 or MetaCyc_GH9O_5146_MONOMER

41. protoporphyrinogen IX:menaquinone oxidoreductase (MNXR61165_i), EC 1.3.5.3
   Protoporphyrin + 3 Menaquinol <=> protoporphyrinogen(2-) + 3 Menaquinone  (intracellular)
   Genes: SeAg_B4217

42. protoporphyrinogen-IX:oxygen oxidoreductase (MNXR56673_i), EC 1.3.3.4
   3 hydrogen peroxide + Protoporphyrin <=> protoporphyrinogen(2-) + 3 dioxygen  (intracellular)
   Genes: SeAg_B4217 or MetaCyc_GH9O_4933_MONOMER

43. Fe(II):oxygen oxidoreductase (MNXR2250_i), EC 1.16.3.1
   4 H(+) + 4 Fe(2+) + dioxygen <=> 4 Fe(3+) + 2 H2O  (intracellular)
   Genes: SeAg_B1186

44. ATP:cob(I)alamin Co-beta-adenosyltransferase (MNXR39725_i), EC 2.5.1.17
   H(+) + ATP + cob(I)alamin <=> triphosphate(4-) + adenosylcobalamin  (intracellular)
   Genes: SeAg_B2612 or MetaCyc_GH9O_1523_MONOMER

45. S-Adenosyl-L-methionine:uroporphyrin-III C-methyltransferase (MNXR55914_i), EC 4.99.1.4
   H(+) + 2 H(+) + siroheme <=> Fe(2+) + sirohydrochlorin  (intracellular)
   Genes: SeAg_B3675 or MetaCyc_GH9O_4317_MONOMER

46. protoheme ferro-lyase (protoporphyrin-forming) (MNXR55401_i), EC 4.99.1.1
   2 H(+) + heme b <=> Fe(2+) + Protoporphyrin  (intracellular)
   Genes: SeAg_B0535 or MetaCyc_GH9O_3072_MONOMER

47. Hydroxymethylbilane hydro-lyase(cyclizing) (MNXR5287_i), EC 4.2.1.75
   H2O + uroporphyrinogen III(8-) <=> preuroporphyrinogen(8-)  (intracellular)
   Genes: SeAg_B4165

48. porphobilinogen:(4-[2-carboxyethyl]-3-[carboxymethyl]pyrrol-2-yl)methyltransferase (hydrolysing) (MNXR2980_i), EC 2.5.1.61, 4.2.1.24, 4.3.1.8
   H2O + 4 porphobilinogen(1-) <=> 4 NH4(+) + preuroporphyrinogen(8-)  (intracellular)
   Genes: SeAg_B4166

49. precorrin-6Y:NADP+ oxidoreductase (MNXR32809_i), EC 1.3.1.54
   H(+) + H(+) + precorrin-6A + NADPH <=> NADP(+) + precorrin-6B  (intracellular)
   Genes: SeAg_B2148

50. 5-aminolevulinate hydro-lyase (adding 5-aminolevulinate and cyclizing; porphobilinogen-forming) (MNXR4380_i), EC 4.2.1.24
   H(+) + 2 H2O + porphobilinogen(1-) <=> 2 5-aminolevulinate  (intracellular)
   Genes: SeAg_B0406 or MetaCyc_GH9O_3217_MONOMER

51. Precorrin 8X 11,12-methylmutase (MNXR32101_i), EC 5.4.1.2
   H(+) + precorrin-8X(7-) <=> hydrogenobyrinate  (intracellular)
   Genes: SeAg_B2155 or MetaCyc_GH9O_1070_MONOMER

52. ATP:L-threonine O-phosphotransferase (MNXR5062_i), EC 2.7.1.177
   H(+) + O-phosphonato-L-threonine(2-) + ADP <=> L-threonine zwitterion + ATP  (intracellular)
   Genes: SeAg_B2181

Genes: SeAg_B3267, SeAg_B4236, SeAg_B4243, SeAg_B2596, MetaCyc_GH9O_501_MONOMER, MetaCyc_GH9O_3859_MONOMER, MetaCyc_GH9O_4956_MONOMER, SeAg_B4210, SeAg_B0478, MetaCyc_GH9O_3135_MONOMER, SeAg_B0535, MetaCyc_GH9O_3072_MONOMER, SeAg_B1186, SeAg_B4411, MetaCyc_GH9O_5146_MONOMER, SeAg_B4165, SeAg_B3675, SeAg_B4164, SeAg_B4166, SeAg_B0406, MetaCyc_GH9O_3217_MONOMER, SeAg_B0239, MetaCyc_GH9O_258_MONOMER, SeAg_B1362, MetaCyc_GH9O_1450_MONOMER, SeAg_B2558, MetaCyc_GH9O_541_MONOMER, MetaCyc_GH9O_4317_MONOMER, SeAg_B2147, SeAg_B2146, SeAg_B2149, SeAg_B2151, SeAg_B2148, SeAg_B2153, SeAg_B2152, MetaCyc_GH9O_1074_MONOMER, SeAg_B2155, MetaCyc_GH9O_1070_MONOMER, SeAg_B2157, MetaCyc_GH9O_1068_MONOMER, SeAg_B1428, SeAg_B2141, MetaCyc_GH9O_1084_MONOMER, MetaCyc_GH9O_1523_MONOMER, SeAg_B2140, MetaCyc_GH9O_1085_MONOMER, SeAg_B2612, SeAg_B0687, MetaCyc_GH9O_2899_MONOMER, SeAg_B2139, MetaCyc_GH9O_1086_MONOMER, SeAg_B0686, MetaCyc_GH9O_2900_MONOMER, SeAg_B2138, MetaCyc_GH9O_1087_MONOMER, SeAg_B2156, MetaCyc_GH9O_1069_MONOMER, SeAg_B2150, SeAg_B2154, SeAg_B4217, SeAg_B2181, MetaCyc_GH9O_4933_MONOMER